AGORA2 Salmonella enterica subsp enterica serovar Newport str CVM 19470: Galactose metabolism
Organism: Salmonella enterica subsp enterica serovar Newport str CVM 19470
12 reactions and 19 genes.

- 6-Phospho-D-galactose ⇌ D-Tagatose 6-phosphate in the cytosol. galactose-6-phosphate isomerase (EC 5.3.1.26), encoded by SEEN470_RS26575 or WP_000151691.1.
- Galactitol 1-phosphate + Nicotinamide adenine dinucleotide ⇌ proton + Nicotinamide adenine dinucleotide - reduced + D-Tagatose 6-phosphate in the cytosol. Galactitol-1-phosphate dehydrogenase (EC 1.1.1.251), encoded by (WP_000844173.1 or SEEN470_RS28985) or (SEEN470_RS28985 or WP_000844173.1).
- D-Galactonate → 2-Dehydro-3-deoxy-D-galactonate + Water in the cytosol. galactonate dehydratase (EC 4.2.1.6), encoded by (WP_000704739.1 or SEEN470_RS40390) or (WP_000704739.1 or SEEN470_RS40390).
- 2-Dehydro-3-deoxy-D-galactonate + ATP → 2-Dehydro-3-deoxy-D-galactonate 6-phosphate + ADP + proton in the cytosol. 2-dehydro-3-deoxygalactonokinase (EC 2.7.1.58), encoded by SEEN470_RS40380.
- 2-Dehydro-3-deoxy-D-galactonate 6-phosphate ⇌ Glyceraldehyde 3-phosphate + Pyruvate in the cytosol. 2-dehydro-3-deoxy-6-phosphogalactonate aldolase (EC 4.1.2.21), encoded by SEEN470_RS40385 or SEEN470_RS29230.
- ATP + D-Galactose → ADP + D-galactopyranose 1-phosphate + proton in the cytosol. Galactokinase (EC 2.7.1.6), encoded by SEEN470_RS38240 or WP_001049360.1.
- D-galactopyranose 1-phosphate + proton + UTP ⇌ Diphosphate + UDP-D-galactose(2-) in the cytosol. Galactose-1-Phosphate Uridylyltransferase (EC 2.7.7.10, 2.7.7.64), encoded by WP_000187473.1 or SEEN470_RS38235.
- UDPglucose ⇌ UDP-D-galactose(2-) in the cytosol. UDPglucose 4-Epimerase (EC 5.1.3.2), encoded by SEEN470_RS38230 or WP_001265427.1.
- D-galactopyranose 1-phosphate + UDPglucose ⇌ D-Glucose 1-phosphate + UDP-D-galactose(2-) in the cytosol. UDPglucose-Hexose-1-Phosphate Uridylyltransferase (EC 2.7.7.12), no gene assigned.
- D-Glucose 1-phosphate + proton + UTP ⇌ Diphosphate + UDPglucose in the cytosol. UTP-Glucose-1-Phosphate Uridylyltransferase (EC 2.7.7.9), encoded by SEEN470_RS29710 or WP_000729450.1 or SEEN470_RS42280.
- Galactitol 1-phosphate + Nicotinamide adenine dinucleotide ⇌ L-Tagatose 6-phosphate + Nicotinamide adenine dinucleotide - reduced in the cytosol. galactitol-1-phosphate:NAD+ oxidoreductase, encoded by WP_000844173.1 or SEEN470_RS28985.
- 1,4-Lactone + Water ⇌ 4-Hydroxyacid + proton in the cytosol. 1,4-Lactone hydroxyacylhydrolase, encoded by WP_000560527.1.